IAI1 (AuReMe/MeneVal), a genome-scale metabolic model of an organism or community that the file does not name: subsystems with one or two reactions (part 3 of 7)

anguibactin biosynthesis
- ATP + H+ + 2,3-dihydroxybenzoate → diphosphate + (2,3-dihydroxybenzoyl)adenylate in the cytosol. phosphopantetheinyltransferase component of enterobactin synthase, encoded by (ECIAI1_0579) or (ECIAI1_0565) or (ECIAI1_0570) or (ECIAI1_0578).
- (2,3-dihydroxybenzoyl)adenylate + an aryl-carrier protein → a 2,3-dihydroxybenzoyl-[aryl-carrier protein] + AMP + H+ in the cytosol. 2,3-dihydroxybenzoate-AMP ligase component of enterobactin synthase multienzyme complex, encoded by ECIAI1_0578.

acinetobactin biosynthesis
- ATP + H+ + 2,3-dihydroxybenzoate → diphosphate + (2,3-dihydroxybenzoyl)adenylate in the cytosol. phosphopantetheinyltransferase component of enterobactin synthase, encoded by (ECIAI1_0579) or (ECIAI1_0565) or (ECIAI1_0570) or (ECIAI1_0578).
- (2,3-dihydroxybenzoyl)adenylate + an aryl-carrier protein → a 2,3-dihydroxybenzoyl-[aryl-carrier protein] + AMP + H+ in the cytosol. 2,3-dihydroxybenzoate-AMP ligase component of enterobactin synthase multienzyme complex, encoded by ECIAI1_0578.

bacillibactin biosynthesis
- ATP + H+ + 2,3-dihydroxybenzoate → diphosphate + (2,3-dihydroxybenzoyl)adenylate in the cytosol. phosphopantetheinyltransferase component of enterobactin synthase, encoded by (ECIAI1_0579) or (ECIAI1_0565) or (ECIAI1_0570) or (ECIAI1_0578).
- (2,3-dihydroxybenzoyl)adenylate + a holo-[DhbB aryl-carrier protein] → a 2,3-dihydroxybenzoyl-[DhbB aryl-carrier protein] + AMP + H+ in the cytosol. 2,3-dihydroxybenzoate-AMP ligase component of enterobactin synthase multienzyme complex, encoded by ECIAI1_0578.

phosphatidate metabolism, as a signaling molecule
- ATP + a 1,2-diacyl-sn-glycerol → H+ + a 1,2-diacyl-sn-glycerol 3-phosphate + ADP in the cytosol. diacylglycerol kinase, encoded by (ECIAI1_2163) or (ECIAI1_4272).

1,4-dichlorobenzene degradation
- 2-chloro-trans-dienelactone + H2O → 2-chloromaleylacetate + H+ in the cytosol. putative enzyme, encoded by (ECIAI1_4025) or (ECIAI1_3149).

sophorosyloxydocosanoate deacetylation
- 13-sophorosyloxydocosanoate 6',6''-diacetate + H2O → H+ + 13-[O(2')-β-D-glucopyranosyl-β-D-glucopyranosyloxy]docosanoate O(6'')-acetate + acetate in the cytosol. 13-sophorosyloxydocosanoate 6',6''-diacetate-esterase, encoded by ECIAI1_0479.
- 13-[O(2')-β-D-glucopyranosyl-β-D-glucopyranosyloxy]docosanoate O(6'')-acetate + H2O → H+ + sophorosyloxydocosanoate + acetate in the cytosol. 13-[O(2')-β-D-glucopyranosyl-β-D-glucopyranosyloxy]docosanoate O(6'')-acetate-esterase, encoded by ECIAI1_0479.

formate to dimethyl sulfoxide electron transfer
- a menaquinol [cytosol] + dimethyl sulfoxide [extracellular] → a menaquinone [cytosol] + H2O [extracellular] + dimethyl sulfide [extracellular]. dimethyl sulfoxide reductase, anaerobic, encoded by (ECIAI1_0936) or (ECIAI1_0935) or (ECIAI1_0934) or (ECIAI1_1638) or (ECIAI1_1637) or (ECIAI1_1640) or (ECIAI1_1639) or (ECIAI1_0934 and ECIAI1_1638 and ECIAI1_1637).
- a menaquinone [cytosol] + 2 H+ [cytosol] + formate [extracellular] → a menaquinol [cytosol] + CO2 [extracellular] + H+ [extracellular]. formate dehydrogenase (menaquinone), encoded by (ECIAI1_1477) or (ECIAI1_4096) or (ECIAI1_1479) or (ECIAI1_4098) or (ECIAI1_4097) or (ECIAI1_1480).

NADH to dimethyl sulfoxide electron transfer
- a menaquinol [cytosol] + dimethyl sulfoxide [extracellular] → a menaquinone [cytosol] + H2O [extracellular] + dimethyl sulfide [extracellular]. dimethyl sulfoxide reductase, anaerobic, encoded by (ECIAI1_0936) or (ECIAI1_0935) or (ECIAI1_0934) or (ECIAI1_1638) or (ECIAI1_1637) or (ECIAI1_1640) or (ECIAI1_1639) or (ECIAI1_0934 and ECIAI1_1638 and ECIAI1_1637).

hydrogen to dimethyl sulfoxide electron transfer
- a menaquinol [cytosol] + dimethyl sulfoxide [extracellular] → a menaquinone [cytosol] + H2O [extracellular] + dimethyl sulfide [extracellular]. dimethyl sulfoxide reductase, anaerobic, encoded by (ECIAI1_0936) or (ECIAI1_0935) or (ECIAI1_0934) or (ECIAI1_1638) or (ECIAI1_1637) or (ECIAI1_1640) or (ECIAI1_1639) or (ECIAI1_0934 and ECIAI1_1638 and ECIAI1_1637).
- a menaquinone [cytosol] + 2 H+ [cytosol] + H2 [extracellular] ⇌ a menaquinol [cytosol] + 2 H+ [extracellular]. hydrogen:menaquinone oxidoreductase, encoded by (ECIAI1_3146) or (ECIAI1_3139) or (ECIAI1_3144) or (ECIAI1_3143) or (ECIAI1_3141) or (ECIAI1_1015) or (ECIAI1_3145) or (ECIAI1_1721) or (ECIAI1_1092) or (ECIAI1_2054) or (ECIAI1_1412) or (ECIAI1_1014) or (ECIAI1_1013).

PWY-8274
- (R)-lactate + NAD+ ⇌ pyruvate + NADH + H+ in the cytosol. fermentative D-lactate dehydrogenase, NAD-dependent, encoded by (ECIAI1_2211) or (ECIAI1_1380).

PWY-8188
- (R)-lactate + NAD+ ⇌ pyruvate + NADH + H+ in the cytosol. fermentative D-lactate dehydrogenase, NAD-dependent, encoded by (ECIAI1_2211) or (ECIAI1_1380).

L-alanine degradation II (to D-lactate)
- (R)-lactate + NAD+ ⇌ pyruvate + NADH + H+ in the cytosol. fermentative D-lactate dehydrogenase, NAD-dependent, encoded by (ECIAI1_2211) or (ECIAI1_1380).
- L-glutamate + NAD+ + H2O ⇌ 2-oxoglutarate + ammonium + NADH + H+ in the cytosol. L-Glutamate:NAD+ oxidoreductase (deaminating), encoded by predicted_UTI89_C0015_vs_CU928160.2;predicted_c0018_vs_CU928160.2.

demethylmenaquinol-8 biosynthesis I
- all-trans-octaprenyl diphosphate + 1,4-dihydroxy-2-naphthoate + H+ → demethylmenaquinol-8 + diphosphate + CO2 in the cytosol. 1,4-dihydroxy-2-naphthoate octaprenyltransferase, encoded by ECIAI1_4135.

dTDP-alpha-D-mycaminose biosynthesis
- dTTP + H+ + α-D-glucopyranose 1-phosphate → dTDP-α-D-glucose + diphosphate in the cytosol. glucose-1-phosphate thymidylyltransferase, encoded by (ECIAI1_3976) or (ECIAI1_0361).
- dTDP-α-D-glucose → H2O + dTDP-4-dehydro-6-deoxy-α-D-glucopyranose in the cytosol. dTDP-glucose 4,6-dehydratase, encoded by ECIAI1_3975.

dTDP-L-mycarose biosynthesis
- dTTP + H+ + α-D-glucopyranose 1-phosphate → dTDP-α-D-glucose + diphosphate in the cytosol. glucose-1-phosphate thymidylyltransferase, encoded by (ECIAI1_3976) or (ECIAI1_0361).
- dTDP-α-D-glucose → H2O + dTDP-4-dehydro-6-deoxy-α-D-glucopyranose in the cytosol. dTDP-glucose 4,6-dehydratase, encoded by ECIAI1_3975.

dTDP-D-ravidosamine and dTDP-4-acetyl-D-ravidosamine biosynthesis
- dTTP + H+ + α-D-glucopyranose 1-phosphate → dTDP-α-D-glucose + diphosphate in the cytosol. glucose-1-phosphate thymidylyltransferase, encoded by (ECIAI1_3976) or (ECIAI1_0361).
- dTDP-α-D-glucose → H2O + dTDP-4-dehydro-6-deoxy-α-D-glucopyranose in the cytosol. dTDP-glucose 4,6-dehydratase, encoded by ECIAI1_3975.

dTDP-D-forosamine biosynthesis
- dTTP + H+ + α-D-glucopyranose 1-phosphate → dTDP-α-D-glucose + diphosphate in the cytosol. glucose-1-phosphate thymidylyltransferase, encoded by (ECIAI1_3976) or (ECIAI1_0361).
- dTDP-α-D-glucose → H2O + dTDP-4-dehydro-6-deoxy-α-D-glucopyranose in the cytosol. dTDP-glucose 4,6-dehydratase, encoded by ECIAI1_3975.

dTDP-6-deoxy-alpha-D-allose biosynthesis
- dTTP + H+ + α-D-glucopyranose 1-phosphate → dTDP-α-D-glucose + diphosphate in the cytosol. glucose-1-phosphate thymidylyltransferase, encoded by (ECIAI1_3976) or (ECIAI1_0361).
- dTDP-α-D-glucose → H2O + dTDP-4-dehydro-6-deoxy-α-D-glucopyranose in the cytosol. dTDP-glucose 4,6-dehydratase, encoded by ECIAI1_3975.

dTDP-3-acetamido-3,6-dideoxy-alpha-D-glucose biosynthesis
- dTTP + H+ + α-D-glucopyranose 1-phosphate → dTDP-α-D-glucose + diphosphate in the cytosol. glucose-1-phosphate thymidylyltransferase, encoded by (ECIAI1_3976) or (ECIAI1_0361).
- dTDP-α-D-glucose → H2O + dTDP-4-dehydro-6-deoxy-α-D-glucopyranose in the cytosol. dTDP-glucose 4,6-dehydratase, encoded by ECIAI1_3975.

dTDP-L-megosamine biosynthesis
- dTTP + H+ + α-D-glucopyranose 1-phosphate → dTDP-α-D-glucose + diphosphate in the cytosol. glucose-1-phosphate thymidylyltransferase, encoded by (ECIAI1_3976) or (ECIAI1_0361).
- dTDP-α-D-glucose → H2O + dTDP-4-dehydro-6-deoxy-α-D-glucopyranose in the cytosol. dTDP-glucose 4,6-dehydratase, encoded by ECIAI1_3975.

dTDP-beta-L-digitoxose biosynthesis
- dTTP + H+ + α-D-glucopyranose 1-phosphate → dTDP-α-D-glucose + diphosphate in the cytosol. glucose-1-phosphate thymidylyltransferase, encoded by (ECIAI1_3976) or (ECIAI1_0361).
- dTDP-α-D-glucose → H2O + dTDP-4-dehydro-6-deoxy-α-D-glucopyranose in the cytosol. dTDP-glucose 4,6-dehydratase, encoded by ECIAI1_3975.

dTDP-L-olivose biosynthesis
- dTTP + H+ + α-D-glucopyranose 1-phosphate → dTDP-α-D-glucose + diphosphate in the cytosol. glucose-1-phosphate thymidylyltransferase, encoded by (ECIAI1_3976) or (ECIAI1_0361).
- dTDP-α-D-glucose → H2O + dTDP-4-dehydro-6-deoxy-α-D-glucopyranose in the cytosol. dTDP-glucose 4,6-dehydratase, encoded by ECIAI1_3975.

dTDP-3-acetamido-alpha-D-fucose biosynthesis
- dTTP + H+ + α-D-glucopyranose 1-phosphate → dTDP-α-D-glucose + diphosphate in the cytosol. glucose-1-phosphate thymidylyltransferase, encoded by (ECIAI1_3976) or (ECIAI1_0361).
- dTDP-α-D-glucose → H2O + dTDP-4-dehydro-6-deoxy-α-D-glucopyranose in the cytosol. dTDP-glucose 4,6-dehydratase, encoded by ECIAI1_3975.

dTDP-beta-L-4-epi-vancosamine biosynthesis
- dTTP + H+ + α-D-glucopyranose 1-phosphate → dTDP-α-D-glucose + diphosphate in the cytosol. glucose-1-phosphate thymidylyltransferase, encoded by (ECIAI1_3976) or (ECIAI1_0361).
- dTDP-α-D-glucose → H2O + dTDP-4-dehydro-6-deoxy-α-D-glucopyranose in the cytosol. dTDP-glucose 4,6-dehydratase, encoded by ECIAI1_3975.

dTDP-D-beta-fucofuranose biosynthesis
- dTTP + H+ + α-D-glucopyranose 1-phosphate → dTDP-α-D-glucose + diphosphate in the cytosol. glucose-1-phosphate thymidylyltransferase, encoded by (ECIAI1_3976) or (ECIAI1_0361).
- dTDP-α-D-glucose → H2O + dTDP-4-dehydro-6-deoxy-α-D-glucopyranose in the cytosol. dTDP-glucose 4,6-dehydratase, encoded by ECIAI1_3975.

dTDP-D-olivose, dTDP-D-oliose and dTDP-D-mycarose biosynthesis
- dTTP + H+ + α-D-glucopyranose 1-phosphate → dTDP-α-D-glucose + diphosphate in the cytosol. glucose-1-phosphate thymidylyltransferase, encoded by (ECIAI1_3976) or (ECIAI1_0361).
- dTDP-α-D-glucose → H2O + dTDP-4-dehydro-6-deoxy-α-D-glucopyranose in the cytosol. dTDP-glucose 4,6-dehydratase, encoded by ECIAI1_3975.

pyrimidine deoxyribonucleotides dephosphorylation
- dUTP + H2O → H+ + dUMP + diphosphate in the cytosol. deoxyuridinetriphosphatase, encoded by ECIAI1_3811.
- 5-hydroxy-CTP + H2O → 5-hydroxy-CMP + diphosphate + H+ in the cytosol. pyrimidine (deoxy)nucleoside triphosphate pyrophosphohydrolase, encoded by ECIAI1_1820.

fatty acid beta-oxidation III (unsaturated, odd number)
- a (3Z)-alk-3-enoyl-CoA ⇌ a (2E)-2-enoyl-CoA in the cytosol. enoyl-CoA hydratase-isomerase, encoded by (ECIAI1_2418) or (ECIAI1_4039) or (ECIAI1_1393).

unsaturated, even numbered fatty acid beta-oxidation
- a (2E)-2-enoyl-CoA + H2O → a 2,3,4-saturated (3S)-3-hydroxyacyl-CoA in the cytosol. enoyl-CoA hydratase-isomerase, encoded by (ECIAI1_2418) or (ECIAI1_4039) or (ECIAI1_1394) or (ECIAI1_1393).
- a 2,3,4-saturated (3R)-3-hydroxyacyl-CoA ⇌ a 2,3,4-saturated (3S)-3-hydroxyacyl-CoA in the cytosol. fused 3-hydroxybutyryl-CoA epimerase and delta(3)-cis-delta(2)-trans-enoyl-CoA isomerase and enoyl-CoA hydratase; 3-hydroxyacyl-CoA dehydrogenase, encoded by (ECIAI1_4039) or (ECIAI1_2418).

shinorine biosynthesis
- L-serine + ATP + H+ → (L-seryl)adenylate + diphosphate in the cytosol. phosphopantetheinyltransferase component of enterobactin synthase, encoded by (ECIAI1_0578) or (ECIAI1_0570) or (ECIAI1_0579) or (ECIAI1_0565).

colibactin biosynthesis
- L-serine + ATP + H+ → (L-seryl)adenylate + diphosphate in the cytosol. phosphopantetheinyltransferase component of enterobactin synthase, encoded by (ECIAI1_0578) or (ECIAI1_0570) or (ECIAI1_0579) or (ECIAI1_0565).
- a holo-[L-seryl-carrier protein] + (L-seryl)adenylate → an L-seryl-[L-seryl-carrier protein] + AMP + H+ in the cytosol. RXN-16905, encoded by ECIAI1_0570.

polyphosphate metabolism
- H2O + long chain polyphosphate → phosphate + long chain polyphosphate in the cytosol. exopolyphosphatase, encoded by (ECIAI1_2588) or (ECIAI1_2845) or (ECIAI1_2554) or (ECIAI1_3965).
- ATP + long chain polyphosphate ⇌ ADP + long chain polyphosphate in the cytosol. polyphosphate kinase, component of RNA degradosome, encoded by (ECIAI1_2736) or (ECIAI1_2553).

flavin biosynthesis IV (mammalian)
- riboflavin + ATP → FMN + ADP + H+ in the cytosol. bifunctional riboflavin kinase and FAD synthetase, encoded by ECIAI1_0026.
- FMN + H+ + ATP ⇌ FAD + diphosphate in the cytosol. bifunctional riboflavin kinase and FAD synthetase, encoded by ECIAI1_0026.

5,6-dimethylbenzimidazole biosynthesis I (aerobic)
- riboflavin + ATP → FMN + ADP + H+ in the cytosol. bifunctional riboflavin kinase and FAD synthetase, encoded by ECIAI1_0026.
- FMN + NAD(P)H + 2 H+ → FMNH2 + NAD(P)+ in the cytosol. sulfite reductase, alpha subunit, flavoprotein, encoded by (ECIAI1_0978) or (ECIAI1_4037) or (ECIAI1_3893) or (ECIAI1_1052) or (ECIAI1_1465) or (ECIAI1_2868).

nitrate reduction III (dissimilatory)
- a menaquinone [cytosol] + 2 H+ [cytosol] + formate [extracellular] → a menaquinol [cytosol] + CO2 [extracellular] + H+ [extracellular]. formate dehydrogenase (menaquinone), encoded by (ECIAI1_1477) or (ECIAI1_4096) or (ECIAI1_1479) or (ECIAI1_4098) or (ECIAI1_4097) or (ECIAI1_1480).
- nitrate [cytosol] + 2 H+ [cytosol] + a menaquinol [cytosol] → nitrite [cytosol] + H2O [cytosol] + 2 H+ [extracellular] + a menaquinone [cytosol]. molybdenum-cofactor-assembly chaperone, encoded by (ECIAI1_1470) or (ECIAI1_1471) or (ECIAI1_1468) or (ECIAI1_1247) or (ECIAI1_2289) or (ECIAI1_1248) or (ECIAI1_1250) or (ECIAI1_1469) or (ECIAI1_1249) or (ECIAI1_2288) or (ECIAI1_2290) or (ECIAI1_2286) or (ECIAI1_2285) or (ECIAI1_2284).

formate to trimethylamine N-oxide electron transfer
- a menaquinone [cytosol] + 2 H+ [cytosol] + formate [extracellular] → a menaquinol [cytosol] + CO2 [extracellular] + H+ [extracellular]. formate dehydrogenase (menaquinone), encoded by (ECIAI1_1477) or (ECIAI1_4096) or (ECIAI1_1479) or (ECIAI1_4098) or (ECIAI1_4097) or (ECIAI1_1480).
- a menaquinol [cytosol] + trimethylamine N-oxide [extracellular] + H+ [extracellular] → H2O [extracellular] + trimethylamine [extracellular] + a menaquinone [cytosol]. Trimethylamine-N-oxide reductase (menaquinone), encoded by (ECIAI1_1039) or (ECIAI1_1040).

formate to nitrite electron transfer
- a menaquinone [cytosol] + 2 H+ [cytosol] + formate [extracellular] → a menaquinol [cytosol] + CO2 [extracellular] + H+ [extracellular]. formate dehydrogenase (menaquinone), encoded by (ECIAI1_1477) or (ECIAI1_4096) or (ECIAI1_1479) or (ECIAI1_4098) or (ECIAI1_4097) or (ECIAI1_1480).
- nitrite + 6 a reduced [NrfB protein] + 8 H+ → 2 H2O + 6 an oxidized [NrfB protein] + ammonium in the extracellular. nitrite reductase, formate-dependent, penta-heme cytochrome c, encoded by (ECIAI1_4306) or (ECIAI1_4304) or (ECIAI1_4305).

methyl-coenzyme M oxidation to CO2
- H2O + 2 an oxidized ferredoxin [iron-sulfur] cluster + a formylmethanofuran ⇌ 2 a reduced ferredoxin [iron-sulfur] cluster + a methanofuran + CO2 + H+ in the cytosol. formylmethanofuran dehydrogenase, encoded by ECIAI1_1725.

methanogenesis from H2 and CO2
- H2O + 2 an oxidized ferredoxin [iron-sulfur] cluster + a formylmethanofuran ⇌ 2 a reduced ferredoxin [iron-sulfur] cluster + a methanofuran + CO2 + H+ in the cytosol. formylmethanofuran dehydrogenase, encoded by ECIAI1_1725.

stellatic acid biosynthesis
- prenyl diphosphate + isopentenyl diphosphate → geranyl diphosphate + diphosphate in the cytosol. geranyltranstransferase, encoded by ECIAI1_0421.
- geranyl diphosphate + isopentenyl diphosphate → (2E,6E)-farnesyl diphosphate + diphosphate in the cytosol. geranyltranstransferase, encoded by ECIAI1_0421.

methyl phomopsenoate biosynthesis
- geranyl diphosphate + isopentenyl diphosphate → (2E,6E)-farnesyl diphosphate + diphosphate in the cytosol. geranyltranstransferase, encoded by ECIAI1_0421.

sucrose degradation VII (sucrose 3-dehydrogenase)
- β-D-fructofuranose + ATP → H+ + β-D-fructofuranose 6-phosphate + ADP in the cytosol. manno(fructo)kinase, encoded by (ECIAI1_2427) or (ECIAI1_0394).

lactate biosynthesis (archaea)
- L-fuculose 1-phosphate → glycerone phosphate + (S)-lactaldehyde in the cytosol. L-fuculose-1-phosphate aldolase, encoded by (ECIAI1_2910) or (ECIAI1_2833).
- (S)-lactaldehyde + H2O + NAD+ → (S)-lactate + NADH + 2 H+ in the cytosol. aldehyde dehydrogenase A, NAD-linked, encoded by (ECIAI1_3756) or (ECIAI1_1410).

nicotine degradation I (pyridine pathway)
- 4-aminobutanoate + 2-oxoglutarate ⇌ succinate semialdehyde + L-glutamate in the cytosol. 4-aminobutyrate aminotransferase, PLP-dependent, encoded by (ECIAI1_1327) or (ECIAI1_2758).
- H2O + NADP+ + succinate semialdehyde → succinate + NADPH + 2 H+ in the cytosol. Succinate-semialdehyde:NADP+ oxidoreductase, encoded by ECIAI1_2757.

4-aminobutanoate degradation I
- 4-aminobutanoate + 2-oxoglutarate ⇌ succinate semialdehyde + L-glutamate in the cytosol. 4-aminobutyrate aminotransferase, PLP-dependent, encoded by (ECIAI1_1327) or (ECIAI1_2758).
- succinate semialdehyde + NAD+ + H2O → succinate + NADH + 2 H+ in the cytosol. gamma-Glu-gamma-aminobutyraldehyde dehydrogenase, NAD(P)H-dependent, encoded by ECIAI1_1325.

4-aminobutanoate degradation III
- 4-aminobutanoate + 2-oxoglutarate ⇌ succinate semialdehyde + L-glutamate in the cytosol. 4-aminobutyrate aminotransferase, PLP-dependent, encoded by (ECIAI1_1327) or (ECIAI1_2758).
- succinate semialdehyde + NAD(P)+ + H2O → NAD(P)H + succinate + 2 H+ in the cytosol. succinate-semialdehyde dehydrogenase I, NADP-dependent, encoded by (ECIAI1_2757) or (ECIAI1_4574).

4-aminobutanoate degradation II
- 4-aminobutanoate + 2-oxoglutarate ⇌ succinate semialdehyde + L-glutamate in the cytosol. 4-aminobutyrate aminotransferase, PLP-dependent, encoded by (ECIAI1_1327) or (ECIAI1_2758).
- H2O + NADP+ + succinate semialdehyde → succinate + NADPH + 2 H+ in the cytosol. Succinate-semialdehyde:NADP+ oxidoreductase, encoded by ECIAI1_2757.

D-galactarate degradation II
- galactarate → 5-dehydro-4-deoxy-D-glucarate + H2O in the cytosol. (D)-galactarate dehydrogenase, encoded by ECIAI1_3276.

tetrahydrofolate salvage from 5,10-methenyltetrahydrofolate
- a 5,10-methenyltetrahydrofolate + H2O ⇌ an N10-formyltetrahydrofolate + H+ in the cytosol. bifunctional 5,10-methylene-tetrahydrofolate dehydrogenase and 5,10-methylene-tetrahydrofolate cyclohydrolase, encoded by ECIAI1_0531.
- an N10-formyltetrahydrofolate + N1-(5-phospho-β-D-ribosyl)glycinamide ⇌ a tetrahydrofolate + N2-formyl-N1-(5-phospho-β-D-ribosyl)glycinamide + H+ in the cytosol. phosphoribosylglycinamide formyltransferase 1, encoded by (ECIAI1_2552) or (ECIAI1_4220).

GDP-N-formyl-alpha-D-perosamine biosynthesis
- GDP-α-D-mannose → GDP-4-dehydro-α-D-rhamnose + H2O in the cytosol. GDP-D-mannose dehydratase, NAD(P)-binding, encoded by ECIAI1_2128.

GDP-D-perosamine biosynthesis
- GDP-α-D-mannose → GDP-4-dehydro-α-D-rhamnose + H2O in the cytosol. GDP-D-mannose dehydratase, NAD(P)-binding, encoded by ECIAI1_2128.

GDP-D-rhamnose biosynthesis
- GDP-α-D-mannose → GDP-4-dehydro-α-D-rhamnose + H2O in the cytosol. GDP-D-mannose dehydratase, NAD(P)-binding, encoded by ECIAI1_2128.

PWY-8225
- GDP-α-D-mannose → GDP-4-dehydro-α-D-rhamnose + H2O in the cytosol. GDP-D-mannose dehydratase, NAD(P)-binding, encoded by ECIAI1_2128.

GDP-mycosamine biosynthesis
- GDP-α-D-mannose → GDP-4-dehydro-α-D-rhamnose + H2O in the cytosol. GDP-D-mannose dehydratase, NAD(P)-binding, encoded by ECIAI1_2128.

GDP-6-deoxy-D-talose biosynthesis
- GDP-α-D-mannose → GDP-4-dehydro-α-D-rhamnose + H2O in the cytosol. GDP-D-mannose dehydratase, NAD(P)-binding, encoded by ECIAI1_2128.

2-O-alpha-mannosyl-D-glycerate degradation
- D-glycerate + ATP → H+ + 2-phospho-D-glycerate + ADP in the cytosol. glycerate kinase II, encoded by (ECIAI1_0516) or (ECIAI1_3272).

poly(glycerol phosphate) wall teichoic acid biosynthesis
- UDP-N-acetyl-α-D-glucosamine + di-trans,octa-cis-undecaprenyl phosphate → α-D-GlcNAc-PP-Und + UMP in the cytosol. UDP-N-acetylglucosamine:undecaprenylphosphate N-acetylglucosamine -1-phosphate transferase, encoded by ECIAI1_3971.
- UDP-N-acetyl-α-D-glucosamine ⇌ UDP-N-acetyl-α-D-mannosamine in the cytosol. UDP-N-acetyl glucosamine-2-epimerase, encoded by ECIAI1_3973.

poly(3-O-beta-D-glucopyranosyl-N-acetylgalactosamine 1-phosphate) wall teichoic acid biosynthesis
- UDP-N-acetyl-α-D-glucosamine + di-trans,octa-cis-undecaprenyl phosphate → α-D-GlcNAc-PP-Und + UMP in the cytosol. UDP-N-acetylglucosamine:undecaprenylphosphate N-acetylglucosamine -1-phosphate transferase, encoded by ECIAI1_3971.
- UDP-N-acetyl-α-D-glucosamine ⇌ UDP-N-acetyl-α-D-mannosamine in the cytosol. UDP-N-acetyl glucosamine-2-epimerase, encoded by ECIAI1_3973.

Escherichia coli serotype O:107 O antigen biosynthesis
- UDP-N-acetyl-α-D-glucosamine + di-trans,octa-cis-undecaprenyl phosphate → α-D-GlcNAc-PP-Und + UMP in the cytosol. UDP-N-acetylglucosamine:undecaprenylphosphate N-acetylglucosamine -1-phosphate transferase, encoded by ECIAI1_3971.

Escherichia coli serotype O:85/Salmonella enterica serotype O:17 O antigen biosynthesis
- UDP-N-acetyl-α-D-glucosamine + di-trans,octa-cis-undecaprenyl phosphate → α-D-GlcNAc-PP-Und + UMP in the cytosol. UDP-N-acetylglucosamine:undecaprenylphosphate N-acetylglucosamine -1-phosphate transferase, encoded by ECIAI1_3971.
- UDP-N-acetyl-α-D-glucosamine ⇌ UDP-N-acetyl-α-D-mannosamine in the cytosol. UDP-N-acetyl glucosamine-2-epimerase, encoded by ECIAI1_3973.

Salmonella enterica serotype O:18 O antigen biosynthesis
- UDP-N-acetyl-α-D-glucosamine + di-trans,octa-cis-undecaprenyl phosphate → α-D-GlcNAc-PP-Und + UMP in the cytosol. UDP-N-acetylglucosamine:undecaprenylphosphate N-acetylglucosamine -1-phosphate transferase, encoded by ECIAI1_3971.

Escherichia coli serotype O:2 O antigen biosynthesis
- UDP-N-acetyl-α-D-glucosamine + di-trans,octa-cis-undecaprenyl phosphate → α-D-GlcNAc-PP-Und + UMP in the cytosol. UDP-N-acetylglucosamine:undecaprenylphosphate N-acetylglucosamine -1-phosphate transferase, encoded by ECIAI1_3971.

Escherichia coli serotype O:111/Salmonella enterica serotype O:35 O antigen biosynthesis
- UDP-N-acetyl-α-D-glucosamine + di-trans,octa-cis-undecaprenyl phosphate → α-D-GlcNAc-PP-Und + UMP in the cytosol. UDP-N-acetylglucosamine:undecaprenylphosphate N-acetylglucosamine -1-phosphate transferase, encoded by ECIAI1_3971.

Salmonella enterica serotype O:13 O antigen biosynthesis
- UDP-N-acetyl-α-D-glucosamine + di-trans,octa-cis-undecaprenyl phosphate → α-D-GlcNAc-PP-Und + UMP in the cytosol. UDP-N-acetylglucosamine:undecaprenylphosphate N-acetylglucosamine -1-phosphate transferase, encoded by ECIAI1_3971.

Salmonella enterica serotype O:6,7 O antigen biosynthesis
- UDP-N-acetyl-α-D-glucosamine + di-trans,octa-cis-undecaprenyl phosphate → α-D-GlcNAc-PP-Und + UMP in the cytosol. UDP-N-acetylglucosamine:undecaprenylphosphate N-acetylglucosamine -1-phosphate transferase, encoded by ECIAI1_3971.

Escherichia coli serotype O:149/Shigella boydii serotype O1 O antigen biosynthesis
- UDP-N-acetyl-α-D-glucosamine + di-trans,octa-cis-undecaprenyl phosphate → α-D-GlcNAc-PP-Und + UMP in the cytosol. UDP-N-acetylglucosamine:undecaprenylphosphate N-acetylglucosamine -1-phosphate transferase, encoded by ECIAI1_3971.

Escherichia coli serotype O:9a O antigen biosynthesis
- UDP-N-acetyl-α-D-glucosamine + di-trans,octa-cis-undecaprenyl phosphate → α-D-GlcNAc-PP-Und + UMP in the cytosol. UDP-N-acetylglucosamine:undecaprenylphosphate N-acetylglucosamine -1-phosphate transferase, encoded by ECIAI1_3971.

Escherichia coli serotype O:55/Salmonella enterica serotype O:50 O antigen biosynthesis
- UDP-N-acetyl-α-D-glucosamine + di-trans,octa-cis-undecaprenyl phosphate → α-D-GlcNAc-PP-Und + UMP in the cytosol. UDP-N-acetylglucosamine:undecaprenylphosphate N-acetylglucosamine -1-phosphate transferase, encoded by ECIAI1_3971.

Escherichia coli serotype O:157/Salmonella enterica serotype O:30 O antigen biosynthesis
- UDP-N-acetyl-α-D-glucosamine + di-trans,octa-cis-undecaprenyl phosphate → α-D-GlcNAc-PP-Und + UMP in the cytosol. UDP-N-acetylglucosamine:undecaprenylphosphate N-acetylglucosamine -1-phosphate transferase, encoded by ECIAI1_3971.

Escherichia coli serotype O:169 O antigen biosynthesis
- UDP-N-acetyl-α-D-glucosamine + di-trans,octa-cis-undecaprenyl phosphate → α-D-GlcNAc-PP-Und + UMP in the cytosol. UDP-N-acetylglucosamine:undecaprenylphosphate N-acetylglucosamine -1-phosphate transferase, encoded by ECIAI1_3971.

Escherichia coli serotype O:21/Salmonella enterica serotype O:38 O antigen biosynthesis
- UDP-N-acetyl-α-D-glucosamine + di-trans,octa-cis-undecaprenyl phosphate → α-D-GlcNAc-PP-Und + UMP in the cytosol. UDP-N-acetylglucosamine:undecaprenylphosphate N-acetylglucosamine -1-phosphate transferase, encoded by ECIAI1_3971.

Escherichia coli serotype O:117 O antigen biosynthesis
- UDP-N-acetyl-α-D-glucosamine + di-trans,octa-cis-undecaprenyl phosphate → α-D-GlcNAc-PP-Und + UMP in the cytosol. UDP-N-acetylglucosamine:undecaprenylphosphate N-acetylglucosamine -1-phosphate transferase, encoded by ECIAI1_3971.

poly(ribitol phosphate) wall teichoic acid biosynthesis I (B. subtilis)
- UDP-N-acetyl-α-D-glucosamine + di-trans,octa-cis-undecaprenyl phosphate → α-D-GlcNAc-PP-Und + UMP in the cytosol. UDP-N-acetylglucosamine:undecaprenylphosphate N-acetylglucosamine -1-phosphate transferase, encoded by ECIAI1_3971.
- UDP-N-acetyl-α-D-glucosamine ⇌ UDP-N-acetyl-α-D-mannosamine in the cytosol. UDP-N-acetyl glucosamine-2-epimerase, encoded by ECIAI1_3973.

Escherichia coli serotype O:183/Shigella boydii serotype O:10 O antigen biosynthesis
- UDP-N-acetyl-α-D-glucosamine + di-trans,octa-cis-undecaprenyl phosphate → α-D-GlcNAc-PP-Und + UMP in the cytosol. UDP-N-acetylglucosamine:undecaprenylphosphate N-acetylglucosamine -1-phosphate transferase, encoded by ECIAI1_3971.

Escherichia coli serotype O:77/Salmonella enterica serotype O:6,14 O antigen biosynthesis
- UDP-N-acetyl-α-D-glucosamine + di-trans,octa-cis-undecaprenyl phosphate → α-D-GlcNAc-PP-Und + UMP in the cytosol. UDP-N-acetylglucosamine:undecaprenylphosphate N-acetylglucosamine -1-phosphate transferase, encoded by ECIAI1_3971.

poly(ribitol phosphate) wall teichoic acid biosynthesis II (S. aureus)
- UDP-N-acetyl-α-D-glucosamine + di-trans,octa-cis-undecaprenyl phosphate → α-D-GlcNAc-PP-Und + UMP in the cytosol. UDP-N-acetylglucosamine:undecaprenylphosphate N-acetylglucosamine -1-phosphate transferase, encoded by ECIAI1_3971.
- UDP-N-acetyl-α-D-glucosamine ⇌ UDP-N-acetyl-α-D-mannosamine in the cytosol. UDP-N-acetyl glucosamine-2-epimerase, encoded by ECIAI1_3973.

Escherichia coli serotype O:56 O antigen biosynthesis
- UDP-N-acetyl-α-D-glucosamine + di-trans,octa-cis-undecaprenyl phosphate → α-D-GlcNAc-PP-Und + UMP in the cytosol. UDP-N-acetylglucosamine:undecaprenylphosphate N-acetylglucosamine -1-phosphate transferase, encoded by ECIAI1_3971.

Escherichia coli serotype O:1B/Salmonella enterica serotype O:42 O antigen biosynthesis
- UDP-N-acetyl-α-D-glucosamine + di-trans,octa-cis-undecaprenyl phosphate → α-D-GlcNAc-PP-Und + UMP in the cytosol. UDP-N-acetylglucosamine:undecaprenylphosphate N-acetylglucosamine -1-phosphate transferase, encoded by ECIAI1_3971.
- UDP-N-acetyl-α-D-glucosamine ⇌ UDP-N-acetyl-α-D-mannosamine in the cytosol. UDP-N-acetyl glucosamine-2-epimerase, encoded by ECIAI1_3973.

Escherichia coli serotype O:104 O antigen biosynthesis
- UDP-N-acetyl-α-D-glucosamine + di-trans,octa-cis-undecaprenyl phosphate → α-D-GlcNAc-PP-Und + UMP in the cytosol. UDP-N-acetylglucosamine:undecaprenylphosphate N-acetylglucosamine -1-phosphate transferase, encoded by ECIAI1_3971.

Salmonella enterica serotype O:39 O antigen biosynthesis
- UDP-N-acetyl-α-D-glucosamine + di-trans,octa-cis-undecaprenyl phosphate → α-D-GlcNAc-PP-Und + UMP in the cytosol. UDP-N-acetylglucosamine:undecaprenylphosphate N-acetylglucosamine -1-phosphate transferase, encoded by ECIAI1_3971.

Escherichia coli serotype O:49 O antigen biosynthesis
- UDP-N-acetyl-α-D-glucosamine + di-trans,octa-cis-undecaprenyl phosphate → α-D-GlcNAc-PP-Und + UMP in the cytosol. UDP-N-acetylglucosamine:undecaprenylphosphate N-acetylglucosamine -1-phosphate transferase, encoded by ECIAI1_3971.

Escherichia coli serotype O:9 O antigen biosynthesis
- UDP-N-acetyl-α-D-glucosamine + di-trans,octa-cis-undecaprenyl phosphate → α-D-GlcNAc-PP-Und + UMP in the cytosol. UDP-N-acetylglucosamine:undecaprenylphosphate N-acetylglucosamine -1-phosphate transferase, encoded by ECIAI1_3971.

Escherichia coli serotype O:7 O antigen biosynthesis
- UDP-N-acetyl-α-D-glucosamine + di-trans,octa-cis-undecaprenyl phosphate → α-D-GlcNAc-PP-Und + UMP in the cytosol. UDP-N-acetylglucosamine:undecaprenylphosphate N-acetylglucosamine -1-phosphate transferase, encoded by ECIAI1_3971.

Escherichia coli serotype O:71/Salmonella enterica serotype O:28ac O antigen biosynthesis
- UDP-N-acetyl-α-D-glucosamine + di-trans,octa-cis-undecaprenyl phosphate → α-D-GlcNAc-PP-Und + UMP in the cytosol. UDP-N-acetylglucosamine:undecaprenylphosphate N-acetylglucosamine -1-phosphate transferase, encoded by ECIAI1_3971.

Escherichia coli serotype O:50 O antigen biosynthesis
- UDP-N-acetyl-α-D-glucosamine + di-trans,octa-cis-undecaprenyl phosphate → α-D-GlcNAc-PP-Und + UMP in the cytosol. UDP-N-acetylglucosamine:undecaprenylphosphate N-acetylglucosamine -1-phosphate transferase, encoded by ECIAI1_3971.

Escherichia coli serotype O:8 O antigen biosynthesis
- UDP-N-acetyl-α-D-glucosamine + di-trans,octa-cis-undecaprenyl phosphate → α-D-GlcNAc-PP-Und + UMP in the cytosol. UDP-N-acetylglucosamine:undecaprenylphosphate N-acetylglucosamine -1-phosphate transferase, encoded by ECIAI1_3971.

Escherichia coli serotype O:127 O antigen biosynthesis
- UDP-N-acetyl-α-D-glucosamine + di-trans,octa-cis-undecaprenyl phosphate → α-D-GlcNAc-PP-Und + UMP in the cytosol. UDP-N-acetylglucosamine:undecaprenylphosphate N-acetylglucosamine -1-phosphate transferase, encoded by ECIAI1_3971.

Shigella boydii serotype 6 O antigen biosynthesis
- UDP-N-acetyl-α-D-glucosamine + di-trans,octa-cis-undecaprenyl phosphate → α-D-GlcNAc-PP-Und + UMP in the cytosol. UDP-N-acetylglucosamine:undecaprenylphosphate N-acetylglucosamine -1-phosphate transferase, encoded by ECIAI1_3971.

Escherichia coli serotype O:128 O antigen biosynthesis
- UDP-N-acetyl-α-D-glucosamine + di-trans,octa-cis-undecaprenyl phosphate → α-D-GlcNAc-PP-Und + UMP in the cytosol. UDP-N-acetylglucosamine:undecaprenylphosphate N-acetylglucosamine -1-phosphate transferase, encoded by ECIAI1_3971.

Escherichia coli serotype O:152 O antigen biosynthesis
- UDP-N-acetyl-α-D-glucosamine + di-trans,octa-cis-undecaprenyl phosphate → α-D-GlcNAc-PP-Und + UMP in the cytosol. UDP-N-acetylglucosamine:undecaprenylphosphate N-acetylglucosamine -1-phosphate transferase, encoded by ECIAI1_3971.

Escherichia coli serotype O:177 O antigen biosynthesis
- UDP-N-acetyl-α-D-glucosamine + di-trans,octa-cis-undecaprenyl phosphate → α-D-GlcNAc-PP-Und + UMP in the cytosol. UDP-N-acetylglucosamine:undecaprenylphosphate N-acetylglucosamine -1-phosphate transferase, encoded by ECIAI1_3971.

Escherichia coli serotype O:86 O antigen biosynthesis
- UDP-N-acetyl-α-D-glucosamine + di-trans,octa-cis-undecaprenyl phosphate → α-D-GlcNAc-PP-Und + UMP in the cytosol. UDP-N-acetylglucosamine:undecaprenylphosphate N-acetylglucosamine -1-phosphate transferase, encoded by ECIAI1_3971.

Escherichia coli serotype O:52 O antigen biosynthesis
- UDP-N-acetyl-α-D-glucosamine + di-trans,octa-cis-undecaprenyl phosphate → α-D-GlcNAc-PP-Und + UMP in the cytosol. UDP-N-acetylglucosamine:undecaprenylphosphate N-acetylglucosamine -1-phosphate transferase, encoded by ECIAI1_3971.

Salmonella enterica serotype O:54 O antigen biosynthesis
- UDP-N-acetyl-α-D-glucosamine + di-trans,octa-cis-undecaprenyl phosphate → α-D-GlcNAc-PP-Und + UMP in the cytosol. UDP-N-acetylglucosamine:undecaprenylphosphate N-acetylglucosamine -1-phosphate transferase, encoded by ECIAI1_3971.
- UDP-N-acetyl-α-D-glucosamine ⇌ UDP-N-acetyl-α-D-mannosamine in the cytosol. UDP-N-acetyl glucosamine-2-epimerase, encoded by ECIAI1_3973.

Escherichia coli serotype O:51/Salmonella enterica serotype O:57 O antigen biosynthesis
- UDP-N-acetyl-α-D-glucosamine + di-trans,octa-cis-undecaprenyl phosphate → α-D-GlcNAc-PP-Und + UMP in the cytosol. UDP-N-acetylglucosamine:undecaprenylphosphate N-acetylglucosamine -1-phosphate transferase, encoded by ECIAI1_3971.

Escherichia coli serotype O:15 O antigen biosynthesis
- UDP-N-acetyl-α-D-glucosamine + di-trans,octa-cis-undecaprenyl phosphate → α-D-GlcNAc-PP-Und + UMP in the cytosol. UDP-N-acetylglucosamine:undecaprenylphosphate N-acetylglucosamine -1-phosphate transferase, encoded by ECIAI1_3971.

UDP-alpha-D-glucose biosynthesis I
- α-D-glucopyranose 1-phosphate + H+ + UTP ⇌ UDP-α-D-glucose + diphosphate in the cytosol. glucose-1-phosphate uridylyltransferase, encoded by (ECIAI1_1256) or (ECIAI1_2116).
- α-D-glucopyranose 1-phosphate ⇌ D-glucopyranose 6-phosphate in the cytosol. phosphoglucomutase, encoded by (ECIAI1_0667) or (ECIAI1_3324).

D-glucarate degradation II
- D-glucarate → H2O + 5-dehydro-4-deoxy-D-glucarate in the cytosol. (D)-glucarate dehydratase 1, encoded by (ECIAI1_2895) or (ECIAI1_2896).

trehalose degradation II (cytosolic)
- D-glucopyranose + ATP → D-glucopyranose 6-phosphate + ADP + H+ in the cytosol. glucokinase, encoded by (ECIAI1_1156) or (ECIAI1_1218) or (ECIAI1_2454) or (ECIAI1_3364) or (ECIAI1_0653) or (ECIAI1_1644).
- α,α-trehalose + H2O → β-D-glucopyranose + α-D-glucopyranose in the cytosol. cytoplasmic trehalase, encoded by (ECIAI1_1216) or (ECIAI1_3669).

trehalose degradation V
- D-glucopyranose + ATP → D-glucopyranose 6-phosphate + ADP + H+ in the cytosol. glucokinase, encoded by (ECIAI1_1156) or (ECIAI1_1218) or (ECIAI1_2454) or (ECIAI1_3364) or (ECIAI1_0653) or (ECIAI1_1644).
- α-D-glucopyranose 1-phosphate ⇌ D-glucopyranose 6-phosphate in the cytosol. phosphoglucomutase, encoded by (ECIAI1_0667) or (ECIAI1_3324).

GDP-glucose biosynthesis
- D-glucopyranose + ATP → D-glucopyranose 6-phosphate + ADP + H+ in the cytosol. glucokinase, encoded by (ECIAI1_1156) or (ECIAI1_1218) or (ECIAI1_2454) or (ECIAI1_3364) or (ECIAI1_0653) or (ECIAI1_1644).
- α-D-glucopyranose 1-phosphate ⇌ D-glucopyranose 6-phosphate in the cytosol. phosphoglucomutase, encoded by (ECIAI1_0667) or (ECIAI1_3324).